One subsystem of ecoli_ed1a (areias03/areias03.github.io), a genome-scale metabolic model of an organism or community that the file does not name: 54 reactions and 35 genes.
The model file names no subsystems; reactions are grouped by the subsystem or pathway that their identifiers have in BiGG, VMH, KEGG or MetaCyc, so a group may be only a fragment of its pathway.

reaction | equation | compartment | EC | gene rule | PMID
1,4-alpha-D-glucan transport via diffusion (extracellular to periplasm) irreversible | 1,4-alpha-D-glucan [extracellular space] -> 1,4-alpha-D-glucan [periplasm] | several | 2.4.1.161 | WP_000973666.1 | -
3-methylbutanoic acid transport via diffusion (extracellular to periplasm) | 3-Methylbutanoic acid [extracellular space] <-> 3-Methylbutanoic acid [periplasm] | several | - | WP_000589792.1 or WP_000747625.1 | -
4-hydroxybenzaldehyde transport via diffusion (extracellular to periplasm) | 4-Hydroxybenzaldehyde [extracellular space] <-> 4-Hydroxybenzaldehyde [periplasm] | several | - | WP_000589792.1 or WP_000747625.1 | -
4-Hydroxybenzoate transport (extracellular) | 4-Hydroxybenzoate [extracellular space] <-> 4-Hydroxybenzoate [periplasm] | several | - | WP_000589792.1 or WP_000747625.1 | -
N-acetylneuraminate transport via diffusion (extracellular to periplasm) | N-Acetylneuraminate [extracellular space] <-> N-Acetylneuraminate [periplasm] | several | - | WP_000738902.1 or WP_000824361.1 or WP_000865583.1 or WP_000977927.1 or WP_001295734.1 | -
Adenosine transport via diffusion (extracellular to periplasm) | Adenosine [extracellular space] <-> Adenosine [periplasm] | several | - | WP_000275563.1 or WP_001295827.1 | -
Ai2 transport, outer membrane | (2R,4S)-2-methyl-2,3,3,4-tetrahydroxytetrahydrofuran [extracellular space] <-> (2R,4S)-2-methyl-2,3,3,4-tetrahydroxytetrahydrofuran [periplasm] | several | - | WP_000738902.1 or WP_000749899.1 or WP_000865583.1 or WP_000977927.1 | -
Arsenate transporter (extracellular to periplasm) | Arsenate [extracellular space] <-> Arsenate [periplasm] | several | - | WP_000589792.1 or WP_000747625.1 | -
Benzoate transport via diffusion (extracellular to periplasm) | Benzoate [extracellular space] <-> Benzoate [periplasm] | several | - | WP_000589792.1 or WP_000747625.1 | -
Chloramphenicol transport via TolC system | Chloramphenicol [periplasm] + H+ [periplasm] -> Chloramphenicol [extracellular space] + H+ [cytosol] | several | - | (WP_000438245.1 and WP_000925795.1 and WP_001296448.1) or (WP_000492808.1 and WP_000679014.1 and WP_000946210.1) or (WP_000735287.1 and WP_001132480.1 and WP_001538394.1) or (WP_000735287.1 and WP_001273161.1 and WP_001538394.1) | -
Cromate transport via diffusion (extracellular to periplasm) | Chromate [extracellular space] <-> Chromate [periplasm] | several | - | WP_000589792.1 or WP_000747625.1 | -
Cupper transport via ton system  extracellular | Copper [extracellular space] + H+ [periplasm] -> Copper [periplasm] + H+ [cytosol] | several | - | WP_000090097.1 and WP_000131310.1 | -
Deoxyadenosine transport via diffusion (extracellular to periplasm) | Deoxyadenosine [extracellular space] <-> Deoxyadenosine [periplasm] | several | - | WP_000275563.1 or WP_001295827.1 | -
Deoxycytidine transport via diffusion (extracellular to periplasm) | Deoxycytidine [extracellular space] <-> Deoxycytidine [periplasm] | several | - | WP_000275563.1 or WP_001295827.1 | -
Fatty acid (dodecanoate) transport via facilitated irreversible diffusion (extracellular to periplasm) | Dodecanoate (n-C12:0) [extracellular space] -> Dodecanoate (n-C12:0) [periplasm] | several | - | WP_001350318.1 | -
Doxorubicin transport via TolC system | Doxorubicin [periplasm] + H+ [periplasm] -> Doxorubicin [extracellular space] + H+ [cytosol] | several | - | (WP_000735287.1 and WP_001132480.1 and WP_001538394.1) or (WP_000735287.1 and WP_001273161.1 and WP_001538394.1) | -
Deoxyuridine transport via diffusion (extracellular to periplasm) | Deoxyuridine [extracellular space] <-> Deoxyuridine [periplasm] | several | - | WP_000275563.1 or WP_001295827.1 | -
FAD transport, outer membrane | FAD [periplasm] <-> FAD [extracellular space] | several | - | WP_000738902.1 or WP_000749899.1 or WP_000865583.1 or WP_000977927.1 | -
Ferric-dicitrate transport via ton system (extracellular) | Fe(III)dicitrate [extracellular space] + H+ [periplasm] -> Fe(III)dicitrate [periplasm] + H+ [cytosol] | several | - | WP_000131310.1 or (WP_000090097.1 and WP_000131310.1 and WP_000689386.1) or (WP_000188285.1 and WP_000527844.1 and WP_001240712.1 and WP_001357407.1) | -
Ferric 2,3-dihydroxybenzoylserine transport via ton system (extracellular) | Ferric 2,3-dihydroxybenzoylserine [extracellular space] + H+ [periplasm] -> Ferric 2,3-dihydroxybenzoylserine [periplasm] + H+ [cytosol] | several | - | WP_000131310.1 or (WP_000131310.1 and WP_000784542.1 and WP_000828068.1) or (WP_000131310.1 and WP_000828068.1 and WP_000851067.1) or (WP_000527844.1 and WP_001240712.1 and WP_001357407.1) or (WP_000131310.1 and WP_000828068.1 and WP_000851067.1 and WP_001240712.1) or (WP_000430003.1 and WP_000527844.1 and WP_001240712.1 and WP_001357407.1) or (WP_000527844.1 and WP_000851067.1 and WP_001240712.1 and WP_001357407.1) | -
Fe-enterobactin transport via ton system (extracellular) | Fe-enterobactin [extracellular space] + H+ [periplasm] -> Fe-enterobactin [periplasm] + H+ [cytosol] | several | - | WP_000131310.1 or (WP_000090097.1 and WP_000131310.1) or (WP_000131310.1 and WP_000828068.1) or (WP_000527844.1 and WP_001240712.1 and WP_001357407.1) or (WP_000131310.1 and WP_000784542.1 and WP_000828068.1 and WP_001240712.1) | -
Ferroxamine transport via ton system (extracellular) | Generic ferrioxamine-Fe-III [extracellular space] + H+ [periplasm] -> Generic ferrioxamine-Fe-III [periplasm] + H+ [cytosol] | several | - | WP_000131310.1 or (WP_000090097.1 and WP_000131310.1) or (WP_000131310.1 and WP_000828068.1 and WP_001240660.1) or (WP_000035479.1 and WP_000527844.1 and WP_001240712.1 and WP_001357407.1) or (WP_000131310.1 and WP_000784542.1 and WP_000828068.1 and WP_001240712.1) or (WP_000527844.1 and WP_000784542.1 and WP_001240712.1 and WP_001357407.1) | -
FMN transport, outer membrane | FMN C17H19N4O9P [periplasm] <-> FMN C17H19N4O9P [extracellular space] | several | - | WP_000738902.1 or WP_000749899.1 or WP_000865583.1 or WP_000977927.1 | -
Fusidic acid transport via TolC system | Fusidic acid [periplasm] + H+ [periplasm] -> Fusidic acid [extracellular space] + H+ [cytosol] | several | - | (WP_000735287.1 and WP_001132480.1 and WP_001538394.1) or (WP_000735287.1 and WP_001273161.1 and WP_001538394.1) | -
Guanine transport via diffusion (extracellular to periplasm) | Guanine [extracellular space] <-> Guanine [periplasm] | several | - | WP_000275563.1 or WP_000589792.1 or WP_000747625.1 or WP_001295827.1 | -
Hexadecanoate transport via facilitated irreversible diffusion (extracellular to periplasm) | Hexadecanoate (n-C16:0) [extracellular space] -> Hexadecanoate (n-C16:0) [periplasm] | several | - | WP_001350318.1 | -
Hexadecenoate transport via facilitated irreversible diffusion (extracellular to periplasm) | Hexadecenoate (n-C16:1) [extracellular space] -> Hexadecenoate (n-C16:1) [periplasm] | several | - | WP_001350318.1 | -
Inosine transport via diffusion (extracellular to periplasm) | Inosine [extracellular space] <-> Inosine [periplasm] | several | - | WP_000275563.1 or WP_001295827.1 | -
Maltohexaose transport via diffusion (extracellular to periplasm) irreversible | Maltohexaose [extracellular space] -> Maltohexaose [periplasm] | several | - | WP_000973666.1 | -
MaltopentaoseMaltotriose transport via diffusion (extracellular to periplasm) irreversible | Maltopentaose [extracellular space] -> Maltopentaose [periplasm] | several | - | WP_000973666.1 | -
Maltotriose transport via diffusion (extracellular to periplasm) irreversible | Maltotriose [extracellular space] -> Maltotriose [periplasm] | several | - | WP_000973666.1 | -
MaltotetraoseMaltotriose transport via diffusion (extracellular to periplasm) irreversible | Maltotetraose [extracellular space] -> Maltotetraose [periplasm] | several | - | WP_000973666.1 | -
MaltoseMaltotriose transport via diffusion (extracellular to periplasm) irreversible | Maltose [extracellular space] -> Maltose [periplasm] | several | - | WP_000973666.1 | -
1-O-methyl-Beta-D-glucuronate via diffusion (extracellular) | 1-O-methyl-Beta-D-glucuronate [extracellular space] <-> 1-O-methyl-Beta-D-glucuronate [periplasm] | several | - | WP_000738902.1 or WP_000749899.1 or WP_000865583.1 or WP_000977927.1 | -
Octadecanoate transport via facilitated irreversible diffusion (extracellular to periplasm) | Octadecanoate (n-C18:0) [extracellular space] -> Octadecanoate (n-C18:0) [periplasm] | several | - | WP_001350318.1 | -
Octadecenoate (n-C18:1) transport via facilitated irreversible diffusion (extracellular to periplasm) | Octadecenoate (n-C18:1) [extracellular space] -> Octadecenoate (n-C18:1) [periplasm] | several | - | WP_001350318.1 | -
Oxalate:Formate antiporter (extracellular to periplasm) | Oxalate [extracellular space] <-> Oxalate [periplasm] | several | - | WP_000589792.1 or WP_000747625.1 | -
Heme ton dependend transport system  extracellular to periplasm | H+ [periplasm] + Protoheme [extracellular space] -> H+ [cytosol] + Protoheme [periplasm] | several | - | WP_000090097.1 and WP_000131310.1 | -
Salmochelin S4 Fe III transport via ton system extracellular | H+ [periplasm] + Salmochelin-S4-Fe-III [extracellular space] -> H+ [cytosol] + Salmochelin-S4-Fe-III [periplasm] | several | - | (WP_000131310.1 and WP_000828068.1 and WP_001240712.1) or (WP_000527844.1 and WP_001240712.1 and WP_001357407.1) or (WP_000131310.1 and WP_000784542.1 and WP_000828068.1 and WP_001240712.1) or (WP_000131310.1 and WP_000828068.1 and WP_000851067.1 and WP_001240712.1) or (WP_000527844.1 and WP_000851067.1 and WP_001240712.1 and WP_001357407.1) | -
Siroheme ton dependend transport system  extracellular to periplasm | H+ [periplasm] + Siroheme [extracellular space] -> H+ [cytosol] + Siroheme [periplasm] | several | - | WP_000090097.1 and WP_000131310.1 | -
Toluene  outer membrane porin transport | Toluene [extracellular space] <-> Toluene [periplasm] | several | - | WP_000589792.1 or WP_000747625.1 | -
Tetradecanoate transport via facilitated irreversible diffusion (extracellular to periplasm) | Tetradecanoate (n-C14:0) [extracellular space] -> Tetradecanoate (n-C14:0) [periplasm] | several | - | WP_001350318.1 | -
Tetradecenoate transport via facilitated irreversible diffusion (extracellular to periplasm) | Tetradecenoate (n-C14:1) [extracellular space] -> Tetradecenoate (n-C14:1) [periplasm] | several | - | WP_001350318.1 | -
Tetracycline transport via TolC system | H+ [periplasm] + Tetracycline [periplasm] -> H+ [cytosol] + Tetracycline [extracellular space] | several | - | (WP_000438245.1 and WP_000925795.1 and WP_001296448.1) or (WP_000492808.1 and WP_000679014.1 and WP_000946210.1) or (WP_000735287.1 and WP_001132480.1 and WP_001538394.1) or (WP_000735287.1 and WP_001273161.1 and WP_001538394.1) | -
Uridine transport via diffusion (extracellular to periplasm) | Uridine [extracellular space] <-> Uridine [periplasm] | several | - | WP_000275563.1 or WP_001295827.1 | -
Novobiocin transport via diffusion (extracellular to periplasm) | Novobiocin [extracellular space] <-> Novobiocin [periplasm] | several | - | none (spontaneous) | -
Novobiocin transport via TolC system | H+ [periplasm] + Novobiocin [periplasm] -> H+ [cytosol] + Novobiocin [extracellular space] | several | - | (WP_000735287.1 and WP_001132480.1 and WP_001538394.1) or (WP_000735287.1 and WP_001273161.1 and WP_001538394.1) | -
Boundary reactions, extracellular space, both ways: 2,5-diketo-D-gluconate; Ampicillin; M-Xylene; P-methyltoluene.
Boundary reactions, extracellular space, leaves the system: Myo-Inositol hexakisphosphate; 2 4 6 Trinitrotoluene.
Boundary reactions, periplasm, both ways: 3 Hydroxy 4Z decenic acid.

Genes: WP_000973666.1, WP_000589792.1, WP_000747625.1, WP_000738902.1, WP_000824361.1, WP_000865583.1, WP_000977927.1, WP_001295734.1, WP_000275563.1, WP_001295827.1, WP_000749899.1, WP_000438245.1, WP_000925795.1, WP_001296448.1, WP_000492808.1, WP_000679014.1, WP_000946210.1, WP_000735287.1, WP_001132480.1, WP_001538394.1, WP_001273161.1, WP_000090097.1, WP_000131310.1, WP_001350318.1, WP_000689386.1, WP_000188285.1, WP_000527844.1, WP_001240712.1, WP_001357407.1, WP_000784542.1, WP_000828068.1, WP_000851067.1, WP_000430003.1, WP_001240660.1, WP_000035479.1

Subsystem: Transport, Outer Membrane